Methane metabolism - Legionella pneumophila subsp. pneumophila Lorraine (serogroup 1)
KEGG pathway lpo00680
Organism: Legionella pneumophila subsp. pneumophila Lorraine (serogroup 1) (Prokaryotes > Bacteria > other Gammaproteobacteria > Legionella)
Projected from a reference pathway through KEGG orthologs, so not all of it need apply to this organism.
Class: Metabolism > Energy metabolism

## Reactions
  Glycine => L-Serine. 5,10-Methylenetetrahydrofolate + Glycine + H2O <=> Tetrahydrofolate + L-Serine (R00945, EC 2.1.2.1). Catalysed by glycine hydroxymethyltransferase: glyA (LPO_0806).
  2-Phospho-D-glycerate <=> Phosphoenolpyruvate. 2-Phospho-D-glycerate <=> Phosphoenolpyruvate + H2O (R00658, EC 4.2.1.11). Catalysed by enolase 1/2/3: eno (LPO_2140).
  Phosphoenolpyruvate => Oxaloacetate. Orthophosphate + Oxaloacetate <=> H2O + Phosphoenolpyruvate + CO2 (R00345, EC 4.1.1.31). Catalysed by phosphoenolpyruvate carboxylase: capP (LPO_1623).
  Oxaloacetate => (S)-Malate. (S)-Malate + NAD+ <=> Oxaloacetate + NADH + H+ (R00342, EC 1.1.1.37). Catalysed by malate dehydrogenase: mdh (LPO_2431).
  Acetate <=> Acetyl phosphate. ATP + Acetate <=> ADP + Acetyl phosphate (R00315, EC 2.7.2.1). Catalysed by acetate kinase: ack (LPO_2337), ackA (LPO_2823).
  Acetyl phosphate <=> Acetyl-CoA. Acetyl-CoA + Orthophosphate <=> CoA + Acetyl phosphate (R00230, EC 2.3.1.8). Catalysed by phosphate acetyltransferase: pta (LPO_2822), pta (LPO_2336).
  Acetate <=> Acetyl-CoA. ATP + Acetate + CoA <=> AMP + Diphosphate + Acetyl-CoA (R00235, EC 6.2.1.1). Catalysed by acetyl-CoA synthetase: acsB (LPO_0135).
  (2R)-3-Sulfolactate => 3-Sulfopyruvate. (2R)-3-Sulfolactate + NAD+ <=> 3-Sulfopyruvate + NADH + H+ (R07136, EC 1.1.1.37). Catalysed by malate dehydrogenase: mdh.
  Glycerone phosphate <=> D-Fructose 1,6-bisphosphate. D-Fructose 1,6-bisphosphate <=> Glycerone phosphate + D-Glyceraldehyde 3-phosphate (R01068, EC 4.1.2.13). Catalysed by fructose-bisphosphate aldolase, class I: alf (LPO_0537).
  D-Fructose 6-phosphate => D-Fructose 1,6-bisphosphate. ATP + D-Fructose 6-phosphate <=> ADP + D-Fructose 1,6-bisphosphate (R00756, EC 2.7.1.11). Catalysed by ATP-dependent phosphofructokinase / diphosphate-dependent phosphofructokinase: pfp (LPO_1989).
  3-Phosphonooxypyruvate => O-Phospho-L-serine. O-Phospho-L-serine + 2-Oxoglutarate <=> 3-Phosphonooxypyruvate + L-Glutamate (R04173, EC 2.6.1.52). Catalysed by phosphoserine aminotransferase: serC (LPO_1415).
  L-Serine => 5,10-Methylenetetrahydromethanopterin. L-Serine + 5,6,7,8-Tetrahydromethanopterin <=> 5,10-Methylenetetrahydromethanopterin + Glycine + H2O (R09099, EC 2.1.2.1). Catalysed by glycine hydroxymethyltransferase: glyA.
  2-Phospho-D-glycerate <=> 3-Phospho-D-glycerate (R01518, EC 5.4.2.12). Catalysed by 2,3-bisphosphoglycerate-independent phosphoglycerate mutase: gpmI (LPO_0568).
  Formate => CO2. Formate + NAD+ <=> H+ + CO2 + NADH (R00519, EC 1.17.1.9). Catalysed by formate dehydrogenase: LPO_0339.
  Pyruvate => Phosphoenolpyruvate. ATP + Pyruvate + H2O <=> AMP + Phosphoenolpyruvate + Orthophosphate (R00199, EC 2.7.9.2). Catalysed by pyruvate, water dikinase: ppsA (LPO_0883).
